Generated by homology with MetaCyc database (JunGeng/Microbiota-D3): UDP-N-acetyl-D-galactosamine biosynthesis II
Organism: Faecalibacterium prausnitzii
5 reactions and 6 genes.

1. glucosamine 6-phosphate isomerase;glucosamine-6-phosphate deaminase, EC 3.5.99.6
   alpha-D-glucosamine 6-phosphate + H2O ⇌ ammonium + beta-D-fructofuranose 6-phosphate  (system)
   Genes: WP_035393193.1

2. phosphohexose isomerase;phosphoglucose isomerase;glucose-6-phosphate isomerase;Glucose-6-phosphate isomerase;glucose 6-phosphate isomerase, EC 5.3.1.9
   D-glucose-6-phosphate ⇌ beta-D-fructofuranose 6-phosphate  (system)
   Genes: WP_005932941.1

3. glucokinase;alpha-D-glucopyranose 6-kinase;ATP:D-glucose 6-phosphotransferase;hexokinase, EC 2.7.1.1, 2.7.1.2
   ATP + D-Glucose → ADP + D-glucose-6-phosphate + H+  (system)
   Genes: WP_005934432.1 or WP_035394699.1

4. UDP-N-acetylglucosamine pyrophosphorylase;N-acetylglucosamine-1-phosphate uridylyltransferase;N-acetylglucosamine-1-phosphate uridyltransferase;UDP-N-acetylglucosamine diphosphorylase, EC 2.7.7.23
   N-acetyl-alpha-D-glucosamine 1-phosphate + H+ + UTP → diphosphate + UDP-N-acetyl-alpha-D-glucosamine  (system)
   Genes: WP_005930161.1

5. UDP-N-acetylglucosamine C4-epimerase;UDP-N-acetylgalactosamine 4-epimerase;UDP-N-acetylglucosamine 4-epimerase;UDP-N-acetylglucosamine 4'-epimerase;UDP-N-acetyl-glucosamine 4-epimerase, EC 5.1.3.7
   UDP-N-acetyl-alpha-D-glucosamine ⇌ UDP-N-acetyl-alpha-D-galactosamine  (system)
   Genes: WP_035393228.1